A KEGG organism pathway
Organism: Cellulomonas sp. PSBB021 (Prokaryotes > Bacteria > Actinomycetota > Cellulomonas)
Genes are placed on KEGG's reference pathway by orthology. The organism may not use every step.

## Reactions
* L-Methionine => S-Adenosyl-L-methionine. Orthophosphate + Diphosphate + S-Adenosyl-L-methionine <=> ATP + L-Methionine + H2O (R00177, EC 2.5.1.6). Catalysed by S-adenosylmethionine synthetase: CBP52_04465.
* cis-beta-D-Glucosyl-2-hydroxycinnamate => cis-2-Hydroxycinnamate. cis-beta-D-Glucosyl-2-hydroxycinnamate + H2O <=> cis-2-Hydroxycinnamate + D-Glucose (R04998, EC 3.2.1.21). Catalysed by beta-glucosidase: CBP52_00915, CBP52_00260, CBP52_04835; beta-glucosidase: CBP52_17320, CBP52_00955.

This pathway is Biosynthesis of various plant secondary metabolites - Cellulomonas sp. PSBB021.
KEGG pathway cez00999
Class: Metabolism > Biosynthesis of other secondary metabolites
